Escherichia coli K12 SEED model (ModelSEED/ProjectNotebooks): Serine Biosynthesis
Organism: Escherichia coli K-12
3 reactions and 3 genes.

- NAD + 3-Phosphoglycerate <=> NADH + H+ + 3-Phosphonooxypyruvate in the cytosol. 3-Phospho-D-glycerate:NAD+ 2-oxidoreductase (EC 1.1.1.95), encoded by peg.2864.
- 2-Oxoglutarate + phosphoserine <=> L-Glutamate + 3-Phosphonooxypyruvate in the cytosol. 3-Phosphoserine:2-oxoglutarate aminotransferase (EC 2.6.1.52), encoded by peg.892.
- H2O + phosphoserine => Phosphate + L-Serine + H+ in the cytosol. L-O-Phosphoserine phosphohydrolase (EC 3.1.3.3), encoded by peg.4296.